# Metabolic pathways - Dichomitus squalens (part 3 of 9)
KEGG pathway dsq01100
Organism: Dichomitus squalens (Eukaryotes > Fungi > Basidiomycetes > Agaricomycetes)
Derived from the reference map by orthology, which does not show that the pathway is active here.

beta-Oxidation (module M00087, partly present)
10) 2-trans-Dodecenoyl-CoA <=> (S)-3-Hydroxydodecanoyl-CoA. (S)-3-Hydroxydodecanoyl-CoA <=> 2-trans-Dodecenoyl-CoA + H2O (R04170, EC 4.2.1.17). Catalysed by enoyl-CoA hydratase: DICSQDRAFT_108586.
11) (S)-3-Hydroxydodecanoyl-CoA <=> 3-Oxododecanoyl-CoA. Reaction R04741. No gene is listed for this step.
12) 3-Oxododecanoyl-CoA <=> Decanoyl-CoA + Acetyl-CoA. Decanoyl-CoA + Acetyl-CoA <=> CoA + 3-Oxododecanoyl-CoA (R04742, EC 2.3.1.16). Catalysed by acetyl-CoA acyltransferase 1: DICSQDRAFT_130920, DICSQDRAFT_164728, DICSQDRAFT_87776.
13) Decanoyl-CoA <=> trans-Dec-2-enoyl-CoA. Decanoyl-CoA + FAD <=> trans-Dec-2-enoyl-CoA + FADH2 (R04754, EC 1.3.3.6, 1.3.8.7). Catalysed by acyl-CoA oxidase: DICSQDRAFT_111302, DICSQDRAFT_180674; acyl-CoA dehydrogenase: DICSQDRAFT_103313.
14) trans-Dec-2-enoyl-CoA <=> (S)-Hydroxydecanoyl-CoA. (S)-Hydroxydecanoyl-CoA <=> trans-Dec-2-enoyl-CoA + H2O (R04744, EC 4.2.1.17). Catalysed by enoyl-CoA hydratase: DICSQDRAFT_108586.
15) (S)-Hydroxydecanoyl-CoA <=> 3-Oxodecanoyl-CoA. Reaction R04743. No gene is listed for this step.
16) 3-Oxodecanoyl-CoA <=> Octanoyl-CoA + Acetyl-CoA. Octanoyl-CoA + Acetyl-CoA <=> CoA + 3-Oxodecanoyl-CoA (R03778, EC 2.3.1.16). Catalysed by acetyl-CoA acyltransferase 1: DICSQDRAFT_130920, DICSQDRAFT_164728, DICSQDRAFT_87776.
17) Octanoyl-CoA <=> trans-Oct-2-enoyl-CoA. Octanoyl-CoA + FAD <=> trans-Oct-2-enoyl-CoA + FADH2 (R03777, EC 1.3.3.6, 1.3.8.7). Catalysed by acyl-CoA oxidase: DICSQDRAFT_111302, DICSQDRAFT_180674; acyl-CoA dehydrogenase: DICSQDRAFT_103313.
18) trans-Oct-2-enoyl-CoA <=> (S)-3-Hydroxyoctanoyl-CoA. (S)-3-Hydroxyoctanoyl-CoA <=> trans-Oct-2-enoyl-CoA + H2O (R04746, EC 4.2.1.17). Catalysed by enoyl-CoA hydratase: DICSQDRAFT_108586.
19) (S)-3-Hydroxyoctanoyl-CoA <=> 3-Oxooctanoyl-CoA. Reaction R04745. No gene is listed for this step.
20) 3-Oxooctanoyl-CoA <=> Hexanoyl-CoA + Acetyl-CoA. Hexanoyl-CoA + Acetyl-CoA <=> CoA + 3-Oxooctanoyl-CoA (R04747, EC 2.3.1.16). Catalysed by acetyl-CoA acyltransferase 1: DICSQDRAFT_130920, DICSQDRAFT_164728, DICSQDRAFT_87776.
21) Hexanoyl-CoA <=> trans-Hex-2-enoyl-CoA. Hexanoyl-CoA + FAD <=> trans-Hex-2-enoyl-CoA + FADH2 (R04751, EC 1.3.3.6, 1.3.8.5, 1.3.8.7). Catalysed by acyl-CoA oxidase: DICSQDRAFT_111302, DICSQDRAFT_180674; acyl-CoA dehydrogenase: DICSQDRAFT_103313; short-chain 2-methylacyl-CoA dehydrogenase: DICSQDRAFT_135367.
22) trans-Hex-2-enoyl-CoA <=> (S)-Hydroxyhexanoyl-CoA. (S)-Hydroxyhexanoyl-CoA <=> trans-Hex-2-enoyl-CoA + H2O (R04749, EC 4.2.1.17). Catalysed by enoyl-CoA hydratase: DICSQDRAFT_108586.
23) (S)-Hydroxyhexanoyl-CoA <=> 3-Oxohexanoyl-CoA. Reaction R04748. No gene is listed for this step.
24) 3-Oxohexanoyl-CoA <=> Butanoyl-CoA + Acetyl-CoA. Acetyl-CoA + Butanoyl-CoA <=> CoA + 3-Oxohexanoyl-CoA (R01177, EC 2.3.1.16, 2.3.1.9). Catalysed by acetyl-CoA C-acetyltransferase: DICSQDRAFT_145972; acetyl-CoA acyltransferase 1: DICSQDRAFT_130920, DICSQDRAFT_164728, DICSQDRAFT_87776.
25) Butanoyl-CoA <=> Crotonoyl-CoA. Butanoyl-CoA + FAD <=> FADH2 + Crotonoyl-CoA (R01175, EC 1.3.3.6, 1.3.8.7). Catalysed by acyl-CoA oxidase: DICSQDRAFT_111302, DICSQDRAFT_180674; acyl-CoA dehydrogenase: DICSQDRAFT_103313; short-chain 2-methylacyl-CoA dehydrogenase: DICSQDRAFT_135367.
26) Crotonoyl-CoA <=> (S)-3-Hydroxybutanoyl-CoA. (S)-3-Hydroxybutanoyl-CoA <=> Crotonoyl-CoA + H2O (R03026, EC 4.2.1.17). Catalysed by enoyl-CoA hydratase: DICSQDRAFT_108586.
27) (S)-3-Hydroxybutanoyl-CoA <=> Acetoacetyl-CoA. Reaction R01975. No gene is listed for this step.
28) Acetoacetyl-CoA <=> Acetyl-CoA. 2 Acetyl-CoA <=> CoA + Acetoacetyl-CoA (R00238, EC 2.3.1.16, 2.3.1.9). Catalysed by acetyl-CoA C-acetyltransferase: DICSQDRAFT_145972; acetyl-CoA acyltransferase 1: DICSQDRAFT_130920, DICSQDRAFT_164728, DICSQDRAFT_87776.

Ergocalciferol biosynthesis, FPP => ergosterol/ergocalciferol (module M00102, partly present)
1) trans,trans-Farnesyl diphosphate <=> Presqualene diphosphate. 2 trans,trans-Farnesyl diphosphate <=> Diphosphate + Presqualene diphosphate (R00702, EC 2.5.1.21). Catalysed by farnesyl-diphosphate farnesyltransferase: DICSQDRAFT_125356.
2) Presqualene diphosphate <=> Squalene. Presqualene diphosphate + NADPH + H+ <=> Diphosphate + Squalene + NADP+ (R02872, EC 2.5.1.21). Catalysed by farnesyl-diphosphate farnesyltransferase: DICSQDRAFT_125356.
3) Squalene <=> (S)-2,3-Epoxysqualene. Squalene + Oxygen + [Reduced NADPH---hemoprotein reductase] <=> (S)-2,3-Epoxysqualene + [Oxidized NADPH---hemoprotein reductase] + H2O (R02874, EC 1.14.14.17). Catalysed by squalene monooxygenase: DICSQDRAFT_59311.
4) (S)-2,3-Epoxysqualene <=> Lanosterol. Reaction R03199. No gene is listed for this step.
5) Lanosterol <=> 4,4-Dimethyl-5alpha-cholesta-8,14,24-trien-3beta-ol. Lanosterol + 3 [Reduced NADPH---hemoprotein reductase] + 3 Oxygen <=> 4,4-Dimethyl-5alpha-cholesta-8,14,24-trien-3beta-ol + Formate + 3 [Oxidized NADPH---hemoprotein reductase] + 4 H2O (R05640, EC 1.14.14.154). Catalysed by sterol 14alpha-demethylase: DICSQDRAFT_124779, DICSQDRAFT_147974.
6) 4,4-Dimethyl-5alpha-cholesta-8,14,24-trien-3beta-ol <=> 14-Demethyllanosterol. 14-Demethyllanosterol + NADP+ <=> 4,4-Dimethyl-5alpha-cholesta-8,14,24-trien-3beta-ol + NADPH + H+ (R05639, EC 1.3.1.70). Catalysed by Delta14-sterol reductase: DICSQDRAFT_179308.
7) 14-Demethyllanosterol <=> 4alpha-Methylzymosterol-4-carboxylate. 14-Demethyllanosterol + 6 Ferrocytochrome b5 + 3 Oxygen + 6 H+ <=> 4alpha-Methylzymosterol-4-carboxylate + 6 Ferricytochrome b5 + 4 H2O (R07509, EC 1.14.18.9). Catalysed by methylsterol monooxygenase: DICSQDRAFT_61779.
8) 4alpha-Methylzymosterol-4-carboxylate <=> 3-Keto-4-methylzymosterol. 4alpha-Methylzymosterol-4-carboxylate + NADP+ <=> 3-Keto-4-methylzymosterol + NADPH + H+ + CO2 (R07494, EC 1.1.1.170). Catalysed by sterol-4alpha-carboxylate 3-dehydrogenase (decarboxylating): DICSQDRAFT_56128.
9) 3-Keto-4-methylzymosterol <=> 4alpha-Methylzymosterol. 3-Keto-4-methylzymosterol + NADPH + H+ <=> 4alpha-Methylzymosterol + NADP+ (R07495, EC 1.1.1.270). Catalysed by 3-keto steroid reductase: DICSQDRAFT_162108, DICSQDRAFT_88133.
10) 4alpha-Methylzymosterol <=> 4alpha-Carboxy-5alpha-cholesta-8,24-dien-3beta-ol. 4alpha-Methylzymosterol + 6 Ferrocytochrome b5 + 3 Oxygen + 6 H+ <=> 4alpha-Carboxy-5alpha-cholesta-8,24-dien-3beta-ol + 6 Ferricytochrome b5 + 4 H2O (R12403, EC 1.14.18.9). Catalysed by methylsterol monooxygenase: DICSQDRAFT_61779.
11) 4alpha-Carboxy-5alpha-cholesta-8,24-dien-3beta-ol <=> Zymosterone. 4alpha-Carboxy-5alpha-cholesta-8,24-dien-3beta-ol + NADP+ <=> Zymosterone + NADPH + H+ + CO2 (R12404, EC 1.1.1.170). Catalysed by sterol-4alpha-carboxylate 3-dehydrogenase (decarboxylating): DICSQDRAFT_56128.
12) Zymosterone <=> Zymosterol. Zymosterone + NADPH + H+ <=> Zymosterol + NADP+ (R12405, EC 1.1.1.270). Catalysed by 3-keto steroid reductase: DICSQDRAFT_162108, DICSQDRAFT_88133.
13) Zymosterol <=> Fecosterol. S-Adenosyl-L-methionine + Zymosterol <=> S-Adenosyl-L-homocysteine + Fecosterol (R04427, EC 2.1.1.41). Catalysed by sterol 24-C-methyltransferase: DICSQDRAFT_141756.
14) Fecosterol <=> Episterol (R07497). Catalysed by C-8 sterol isomerase: DICSQDRAFT_147751.
15) Episterol <=> 5-Dehydroepisterol. Episterol + 2 Ferrocytochrome b5 + Oxygen + 2 H+ <=> 5-Dehydroepisterol + 2 Ferricytochrome b5 + 2 H2O (R07491, EC 1.14.19.20). Catalysed by Delta7-sterol 5-desaturase: DICSQDRAFT_166781.
16) 5-Dehydroepisterol <=> Ergosta-5,7,22,24(28)-tetraen-3beta-ol. 5-Dehydroepisterol + NADPH + H+ + Oxygen <=> Ergosta-5,7,22,24(28)-tetraen-3beta-ol + NADP+ + 2 H2O (R07506, EC 1.14.19.41). Catalysed by sterol 22-desaturase: DICSQDRAFT_66936.
17) Ergosta-5,7,22,24(28)-tetraen-3beta-ol <=> Ergosterol. Ergosterol + NADP+ <=> Ergosta-5,7,22,24(28)-tetraen-3beta-ol + NADPH + H+ (R05641, EC 1.3.1.71). Catalysed by Delta24(24(1))-sterol reductase: DICSQDRAFT_100750.
18) Ergosterol <=> Vitamin D2. Ergosterol + hn <=> Vitamin D2 (R03677). Non-enzymatic.

N-glycan precursor biosynthesis (module M00055, partly present)
1) Dolichyl phosphate <=> N-Acetyl-D-glucosaminyldiphosphodolichol. UDP-N-acetyl-alpha-D-glucosamine + Dolichyl phosphate <=> UMP + N-Acetyl-D-glucosaminyldiphosphodolichol (R05969, EC 2.7.8.15). Catalysed by UDP-N-acetylglucosamine--dolichyl-phosphate N-acetylglucosaminephosphotransferase: DICSQDRAFT_157570.
2) N-Acetyl-D-glucosaminyldiphosphodolichol <=> N,N'-Chitobiosyldiphosphodolichol. UDP-N-acetyl-D-glucosamine + N-Acetyl-D-glucosaminyldiphosphodolichol <=> UDP + N,N'-Chitobiosyldiphosphodolichol (R05970, EC 2.4.1.141). Catalysed by beta-1,4-N-acetylglucosaminyltransferase: DICSQDRAFT_49894.
3) N,N'-Chitobiosyldiphosphodolichol <=> (GlcNAc)2 (Man)1 (PP-Dol)1. GDP-D-mannose + N,N'-Chitobiosyldiphosphodolichol <=> GDP + G00003 (R05972, EC 2.4.1.142). Catalysed by beta-1,4-mannosyltransferase: DICSQDRAFT_66828.
4) (GlcNAc)2 (Man)1 (PP-Dol)1 <=> (GlcNAc)2 (Man)2 (PP-Dol)1. GDP-D-mannose + G00003 <=> GDP + G00004 (R05973, EC 2.4.1.132). Catalysed by alpha-1,3/alpha-1,6-mannosyltransferase: DICSQDRAFT_146404.
5) (GlcNAc)2 (Man)2 (PP-Dol)1 <=> (GlcNAc)2 (Man)3 (PP-Dol)1. GDP-D-mannose + G00004 <=> GDP + G00005 (R06238, EC 2.4.1.257). Catalysed by alpha-1,3/alpha-1,6-mannosyltransferase: DICSQDRAFT_146404.
6) (GlcNAc)2 (Man)3 (PP-Dol)1 <=> (GlcNAc)2 (Man)4 (PP-Dol)1. G00005 + GDP-D-mannose <=> G10526 + GDP (R06127, EC 2.4.1.131). Catalysed by alpha-1,2-mannosyltransferase: DICSQDRAFT_158064, DICSQDRAFT_94093.
7) (GlcNAc)2 (Man)4 (PP-Dol)1 <=> (GlcNAc)2 (Man)5 (PP-Dol)1. G10526 + GDP-D-mannose <=> G00006 + GDP (R06128, EC 2.4.1.131). Catalysed by alpha-1,2-mannosyltransferase: DICSQDRAFT_158064, DICSQDRAFT_94093.
8) (GlcNAc)2 (Man)5 (PP-Dol)1 <=> (GlcNAc)2 (Man)6 (PP-Dol)1. Dolichyl phosphate D-mannose + G00006 <=> Dolichyl phosphate + G10595 (R06258, EC 2.4.1.258). Catalysed by alpha-1,3-mannosyltransferase: DICSQDRAFT_177383.
9) (GlcNAc)2 (Man)6 (PP-Dol)1 <=> (GlcNAc)2 (Man)7 (PP-Dol)1. Dolichyl phosphate D-mannose + G10595 <=> Dolichyl phosphate + G10596 (R06259, EC 2.4.1.259). Catalysed by alpha-1,2-mannosyltransferase: DICSQDRAFT_47648.
10) (GlcNAc)2 (Man)7 (PP-Dol)1 <=> (GlcNAc)2 (Man)8 (PP-Dol)1. Reaction R06260. No gene is listed for this step.
11) (GlcNAc)2 (Man)8 (PP-Dol)1 <=> (GlcNAc)2 (Man)9 (PP-Dol)1. Dolichyl phosphate D-mannose + G10597 <=> Dolichyl phosphate + G00007 (R06261, EC 2.4.1.261). Catalysed by alpha-1,2-mannosyltransferase: DICSQDRAFT_47648.
12) From the substrate of step 1: Dolichyl phosphate <=> Dolichyl beta-D-glucosyl phosphate. UDP-glucose + Dolichyl phosphate <=> UDP + Dolichyl beta-D-glucosyl phosphate (R01005, EC 2.4.1.117). Catalysed by dolichyl-phosphate beta-glucosyltransferase: DICSQDRAFT_139671.
13) Dolichyl beta-D-glucosyl phosphate + (GlcNAc)2 (Man)9 (PP-Dol)1 <=> (Glc)1 (GlcNAc)2 (Man)9 (PP-Dol)1. Dolichyl D-glucosyl phosphate + G00007 <=> Dolichyl phosphate + G10598 (R06262, EC 2.4.1.267). Catalysed by alpha-1,3-glucosyltransferase: DICSQDRAFT_168359.
14) (Glc)1 (GlcNAc)2 (Man)9 (PP-Dol)1 <=> (Glc)2 (GlcNAc)2 (Man)9 (PP-Dol)1. Dolichyl D-glucosyl phosphate + G10598 <=> Dolichyl phosphate + G10599 (R06263, EC 2.4.1.265). Catalysed by alpha-1,3-glucosyltransferase: DICSQDRAFT_60913.
15) (Glc)2 (GlcNAc)2 (Man)9 (PP-Dol)1 <=> (Glc)3 (GlcNAc)2 (Man)9 (PP-Dol)1. Dolichyl D-glucosyl phosphate + G10599 <=> Dolichyl phosphate + G00008 (R06264, EC 2.4.1.256). Catalysed by alpha-1,2-glucosyltransferase: DICSQDRAFT_75042.

Citrate cycle (TCA cycle, Krebs cycle) (module M00009, partly present)
1) Acetyl-CoA + Oxaloacetate <=> Citrate. Reaction R00351 (DICSQDRAFT_153089, DICSQDRAFT_184143, DICSQDRAFT_97602), as in step 1 of module M00010.
2) Citrate <=> Isocitrate. Reaction R01325 (DICSQDRAFT_69370), as in step 2 of module M00010. Then: Reaction R01900 (DICSQDRAFT_69370), as in step 2 of module M00010. Alternatively: Reaction R01324 (DICSQDRAFT_69370), as in step 2 of module M00010.
3) Isocitrate <=> 2-Oxoglutarate. Reaction R01899 (DICSQDRAFT_139521), as in step 3 of module M00010. Then: Reaction R00268 (DICSQDRAFT_139521), as in step 3 of module M00010. Alternatively: Reaction R00267 (DICSQDRAFT_139521), as in step 3 of module M00010. Alternatively: Reaction R00709 (DICSQDRAFT_155294, DICSQDRAFT_170360), as in step 3 of module M00010.
4) 2-Oxoglutarate + Enzyme N6-(lipoyl)lysine => [Dihydrolipoyllysine-residue succinyltransferase] S-succinyldihydrolipoyllysine. 2-Oxoglutarate + Thiamin diphosphate <=> 3-Carboxy-1-hydroxypropyl-ThPP + CO2 (R00621, EC 1.2.4.2). Catalysed by 2-oxoglutarate dehydrogenase E1 component: DICSQDRAFT_82471. Then: 3-Carboxy-1-hydroxypropyl-ThPP + Enzyme N6-(lipoyl)lysine <=> [Dihydrolipoyllysine-residue succinyltransferase] S-succinyldihydrolipoyllysine + Thiamin diphosphate (R03316, EC 1.2.4.2). Catalysed by 2-oxoglutarate dehydrogenase E1 component: DICSQDRAFT_82471. Alternatively: 2-Oxoglutarate + Enzyme N6-(lipoyl)lysine <=> [Dihydrolipoyllysine-residue succinyltransferase] S-succinyldihydrolipoyllysine + CO2 (R01700, EC 1.2.4.2). Catalysed by 2-oxoglutarate dehydrogenase E1 component: DICSQDRAFT_82471.
5) [Dihydrolipoyllysine-residue succinyltransferase] S-succinyldihydrolipoyllysine => Succinyl-CoA + Enzyme N6-(dihydrolipoyl)lysine. Succinyl-CoA + Enzyme N6-(dihydrolipoyl)lysine <=> CoA + [Dihydrolipoyllysine-residue succinyltransferase] S-succinyldihydrolipoyllysine (R02570, EC 2.3.1.61). Catalysed by 2-oxoglutarate dehydrogenase E2 component (dihydrolipoamide succinyltransferase): DICSQDRAFT_181779.
6) Enzyme N6-(dihydrolipoyl)lysine <=> Enzyme N6-(lipoyl)lysine. Reaction R07618 (DICSQDRAFT_137692), as in step 4 of module M00036.
7) Succinyl-CoA <=> Succinate. GTP + Succinate + CoA <=> GDP + Orthophosphate + Succinyl-CoA (R00432, EC 6.2.1.4). Catalysed by succinyl-CoA synthetase alpha subunit: DICSQDRAFT_76181; succinyl-CoA synthetase beta subunit: DICSQDRAFT_75171. Alternatively: ITP + Succinate + CoA <=> IDP + Orthophosphate + Succinyl-CoA (R00727, EC 6.2.1.4). Catalysed by succinyl-CoA synthetase alpha subunit: DICSQDRAFT_76181; succinyl-CoA synthetase beta subunit: DICSQDRAFT_75171.
8) Succinate <=> Fumarate. Quinone + Succinate <=> Hydroquinone + Fumarate (R02164, EC 1.3.5.1). Catalysed by succinate dehydrogenase (ubiquinone) flavoprotein subunit: DICSQDRAFT_179924; succinate dehydrogenase (ubiquinone) cytochrome b560 subunit: DICSQDRAFT_109141, DICSQDRAFT_172301; succinate dehydrogenase (ubiquinone) membrane anchor subunit: DICSQDRAFT_54865.
9) Fumarate <=> (S)-Malate. (S)-Malate <=> Fumarate + H2O (R01082, EC 4.2.1.2). Catalysed by fumarate hydratase, class II: DICSQDRAFT_95078.
10) (S)-Malate <=> Oxaloacetate. Reaction R00342 (DICSQDRAFT_154320, DICSQDRAFT_57359), as in step 6 of module M00012.

Tetrahydrofolate biosynthesis, GTP => THF (module M00126, partly present)
1) GTP <=> Formamidopyrimidine nucleoside triphosphate. GTP + H2O <=> Formamidopyrimidine nucleoside triphosphate (R00428, EC 3.5.4.16). Catalysed by GTP cyclohydrolase IA: DICSQDRAFT_32203.
2) Formamidopyrimidine nucleoside triphosphate <=> 2,5-Diaminopyrimidine nucleoside triphosphate. Formamidopyrimidine nucleoside triphosphate + H2O <=> 2,5-Diaminopyrimidine nucleoside triphosphate + Formate (R05046, EC 3.5.4.16). Catalysed by GTP cyclohydrolase IA: DICSQDRAFT_32203.
3) 2,5-Diaminopyrimidine nucleoside triphosphate <=> 2,5-Diamino-6-(5'-triphosphoryl-3',4'-trihydroxy-2'-oxopentyl)-amino-4-oxopyrimidine (R05048, EC 3.5.4.16). Catalysed by GTP cyclohydrolase IA: DICSQDRAFT_32203.
4) 2,5-Diamino-6-(5'-triphosphoryl-3',4'-trihydroxy-2'-oxopentyl)-amino-4-oxopyrimidine <=> 7,8-Dihydroneopterin 3'-triphosphate. 7,8-Dihydroneopterin 3'-triphosphate + H2O <=> 2,5-Diamino-6-(5'-triphosphoryl-3',4'-trihydroxy-2'-oxopentyl)-amino-4-oxopyrimidine (R04639, EC 3.5.4.16). Catalysed by GTP cyclohydrolase IA: DICSQDRAFT_32203.
5) 7,8-Dihydroneopterin 3'-triphosphate <=> Dihydroneopterin phosphate. Reaction R04638. No gene is listed for this step.
6) Dihydroneopterin phosphate <=> 7,8-Dihydroneopterin. Reaction R04621. No gene is listed for this step.
- Alternative to steps 5-6: 7,8-Dihydroneopterin 3'-triphosphate <=> 7,8-Dihydroneopterin. 7,8-Dihydroneopterin 3'-triphosphate + 3 H2O <=> 7,8-Dihydroneopterin + 3 Orthophosphate (R04620, EC 3.1.3.1). Catalysed by alkaline phosphatase D: DICSQDRAFT_135522, DICSQDRAFT_143398.
7) 7,8-Dihydroneopterin <=> 6-(Hydroxymethyl)-7,8-dihydropterin. 7,8-Dihydroneopterin <=> Glycolaldehyde + 6-(Hydroxymethyl)-7,8-dihydropterin (R03504, EC 4.1.2.25). Catalysed by dihydroneopterin aldolase / 2-amino-4-hydroxy-6-hydroxymethyldihydropteridine diphosphokinase / dihydropteroate synthase: DICSQDRAFT_94022.
8) 6-(Hydroxymethyl)-7,8-dihydropterin <=> 6-Hydroxymethyl-7,8-dihydropterin diphosphate. ATP + 6-(Hydroxymethyl)-7,8-dihydropterin <=> AMP + 6-Hydroxymethyl-7,8-dihydropterin diphosphate (R03503, EC 2.7.6.3). Catalysed by dihydroneopterin aldolase / 2-amino-4-hydroxy-6-hydroxymethyldihydropteridine diphosphokinase / dihydropteroate synthase: DICSQDRAFT_94022.
9) From the product of step 7: 6-(Hydroxymethyl)-7,8-dihydropterin <=> Dihydropteroate. 6-(Hydroxymethyl)-7,8-dihydropterin + 4-Aminobenzoate <=> Dihydropteroate + H2O (R03066, EC 2.5.1.15). Catalysed by dihydroneopterin aldolase / 2-amino-4-hydroxy-6-hydroxymethyldihydropteridine diphosphokinase / dihydropteroate synthase: DICSQDRAFT_94022.
10) From the product of step 8: 6-Hydroxymethyl-7,8-dihydropterin diphosphate <=> Dihydropteroate. 6-Hydroxymethyl-7,8-dihydropterin diphosphate + 4-Aminobenzoate <=> Diphosphate + Dihydropteroate (R03067, EC 2.5.1.15). Catalysed by dihydroneopterin aldolase / 2-amino-4-hydroxy-6-hydroxymethyldihydropteridine diphosphokinase / dihydropteroate synthase: DICSQDRAFT_94022.
11) Dihydropteroate <=> Dihydrofolate. ATP + Dihydropteroate + L-Glutamate <=> ADP + Orthophosphate + Dihydrofolate (R02237, EC 6.3.2.12, 6.3.2.17). Catalysed by folylpolyglutamate synthase: DICSQDRAFT_136844; dihydrofolate synthase: DICSQDRAFT_112243.
12) Dihydrofolate <=> Tetrahydrofolate. Reaction R00936 or R00939. No gene is listed for this step.

Histidine biosynthesis, PRPP => histidine (module M00026, partly present)
1) 5-Phospho-alpha-D-ribose 1-diphosphate <=> 1-(5-Phospho-D-ribosyl)-ATP. 1-(5-Phospho-D-ribosyl)-ATP + Diphosphate <=> ATP + 5-Phospho-alpha-D-ribose 1-diphosphate (R01071, EC 2.4.2.17). Catalysed by ATP phosphoribosyltransferase: DICSQDRAFT_98182.
2) 1-(5-Phospho-D-ribosyl)-ATP <=> Phosphoribosyl-AMP. 1-(5-Phospho-D-ribosyl)-ATP + H2O <=> Phosphoribosyl-AMP + Diphosphate (R04035, EC 3.6.1.31). Catalysed by phosphoribosyl-ATP pyrophosphohydrolase / phosphoribosyl-AMP cyclohydrolase / histidinol dehydrogenase: DICSQDRAFT_61314.
3) Phosphoribosyl-AMP <=> 5-(5-Phospho-D-ribosylaminoformimino)-1-(5-phosphoribosyl)-imidazole-4-carboxamide. Phosphoribosyl-AMP + H2O <=> 5-(5-Phospho-D-ribosylaminoformimino)-1-(5-phosphoribosyl)-imidazole-4-carboxamide (R04037, EC 3.5.4.19). Catalysed by phosphoribosyl-ATP pyrophosphohydrolase / phosphoribosyl-AMP cyclohydrolase / histidinol dehydrogenase: DICSQDRAFT_61314.
4) 5-(5-Phospho-D-ribosylaminoformimino)-1-(5-phosphoribosyl)-imidazole-4-carboxamide <=> N-(5'-Phospho-D-1'-ribulosylformimino)-5-amino-1-(5''-phospho-D-ribosyl)-4-imidazolecarboxamide (R04640, EC 5.3.1.16). Catalysed by phosphoribosylformimino-5-aminoimidazole carboxamide ribotide isomerase: DICSQDRAFT_136850.
5) N-(5'-Phospho-D-1'-ribulosylformimino)-5-amino-1-(5''-phospho-D-ribosyl)-4-imidazolecarboxamide <=> D-erythro-1-(Imidazol-4-yl)glycerol 3-phosphate. N-(5'-Phospho-D-1'-ribulosylformimino)-5-amino-1-(5''-phospho-D-ribosyl)-4-imidazolecarboxamide + L-Glutamine <=> D-erythro-1-(Imidazol-4-yl)glycerol 3-phosphate + 1-(5'-Phosphoribosyl)-5-amino-4-imidazolecarboxamide + L-Glutamate (R04558, EC 4.3.2.10). Catalysed by imidazole glycerol-phosphate synthase: DICSQDRAFT_131060.
6) D-erythro-1-(Imidazol-4-yl)glycerol 3-phosphate <=> 3-(Imidazol-4-yl)-2-oxopropyl phosphate. D-erythro-1-(Imidazol-4-yl)glycerol 3-phosphate <=> 3-(Imidazol-4-yl)-2-oxopropyl phosphate + H2O (R03457, EC 4.2.1.19). Catalysed by imidazoleglycerol-phosphate dehydratase: DICSQDRAFT_143358.
7) 3-(Imidazol-4-yl)-2-oxopropyl phosphate <=> L-Histidinol phosphate. L-Histidinol phosphate + 2-Oxoglutarate <=> 3-(Imidazol-4-yl)-2-oxopropyl phosphate + L-Glutamate (R03243, EC 2.6.1.9). Catalysed by histidinol-phosphate aminotransferase: DICSQDRAFT_101490.
8) L-Histidinol phosphate <=> L-Histidinol. Reaction R03013. No gene is listed for this step.
9) L-Histidinol <=> L-Histidinal. L-Histidinol + NAD+ <=> L-Histidinal + NADH + H+ (R03012, EC 1.1.1.23). Catalysed by phosphoribosyl-ATP pyrophosphohydrolase / phosphoribosyl-AMP cyclohydrolase / histidinol dehydrogenase: DICSQDRAFT_61314.
10) L-Histidinal <=> L-Histidine. L-Histidinal + H2O + NAD+ <=> L-Histidine + NADH + H+ (R01163, EC 1.1.1.23). Catalysed by phosphoribosyl-ATP pyrophosphohydrolase / phosphoribosyl-AMP cyclohydrolase / histidinol dehydrogenase: DICSQDRAFT_61314.

Lysine degradation, lysine => saccharopine => acetoacetyl-CoA (module M00032, partly present)
1) L-Lysine <=> N6-(L-1,3-Dicarboxypropyl)-L-lysine. N6-(L-1,3-Dicarboxypropyl)-L-lysine + NADP+ + H2O <=> L-Lysine + 2-Oxoglutarate + NADPH + H+ (R00716, EC 1.5.1.8). Catalysed by alpha-aminoadipic semialdehyde synthase: DICSQDRAFT_92955.
2) N6-(L-1,3-Dicarboxypropyl)-L-lysine <=> L-2-Aminoadipate 6-semialdehyde. N6-(L-1,3-Dicarboxypropyl)-L-lysine + NAD+ + H2O <=> L-Glutamate + L-2-Aminoadipate 6-semialdehyde + NADH + H+ (R02313, EC 1.5.1.9). Catalysed by alpha-aminoadipic semialdehyde synthase: DICSQDRAFT_92955.
3) L-2-Aminoadipate 6-semialdehyde <=> L-2-Aminoadipate. L-2-Aminoadipate 6-semialdehyde + NAD+ + H2O <=> L-2-Aminoadipate + NADH + H+ (R03102, EC 1.2.1.31). Catalysed by aldehyde dehydrogenase family 7 member A1: DICSQDRAFT_71439, DICSQDRAFT_71492. Alternatively: L-2-Aminoadipate 6-semialdehyde + NADP+ + H2O <=> L-2-Aminoadipate + NADPH + H+ (R03103, EC 1.2.1.31). Catalysed by aldehyde dehydrogenase family 7 member A1: DICSQDRAFT_71439, DICSQDRAFT_71492.
4) L-2-Aminoadipate <=> 2-Oxoadipate. Reaction R01939 (DICSQDRAFT_135879, DICSQDRAFT_181832), as in step 5 of module M00030.
5) 2-Oxoadipate + Enzyme N6-(lipoyl)lysine => [Dihydrolipoyllysine-residue succinyltransferase] S-glutaryldihydrolipoyllysine. 2-Oxoadipate + Enzyme N6-(lipoyl)lysine <=> [Dihydrolipoyllysine-residue succinyltransferase] S-glutaryldihydrolipoyllysine + CO2 (R01940, EC 1.2.4.-). Catalysed by 2-oxoadipate dehydrogenase E1 component: DICSQDRAFT_182608. Alternatively: 2-Oxoadipate + Thiamin diphosphate <=> 4-Carboxy-1-hydroxybutyryl-ThPP + CO2 (R13166, EC 1.2.4.-). Catalysed by 2-oxoadipate dehydrogenase E1 component: DICSQDRAFT_182608. Then: 4-Carboxy-1-hydroxybutyryl-ThPP + Enzyme N6-(lipoyl)lysine <=> [Dihydrolipoyllysine-residue succinyltransferase] S-glutaryldihydrolipoyllysine + Thiamin diphosphate (R13167, EC 1.2.4.-). Catalysed by 2-oxoadipate dehydrogenase E1 component: DICSQDRAFT_182608.
6) [Dihydrolipoyllysine-residue succinyltransferase] S-glutaryldihydrolipoyllysine => Glutaryl-CoA. Glutaryl-CoA + Enzyme N6-(dihydrolipoyl)lysine <=> CoA + [Dihydrolipoyllysine-residue succinyltransferase] S-glutaryldihydrolipoyllysine (R02571, EC 2.3.1.61). Catalysed by 2-oxoglutarate dehydrogenase E2 component (dihydrolipoamide succinyltransferase): DICSQDRAFT_181779.
- Alternative to steps 5-6: 2-Oxoadipate <=> Glutaryl-CoA. 2-Oxoadipate + CoA + NAD+ <=> Glutaryl-CoA + CO2 + NADH + H+ (R01933, EC 1.2.1.-). Catalysed by dihydrolipoyl dehydrogenase: DICSQDRAFT_137692; 2-oxoglutarate dehydrogenase E2 component (dihydrolipoamide succinyltransferase): DICSQDRAFT_181779; 2-oxoadipate dehydrogenase E1 component: DICSQDRAFT_182608.
7) New starting compound: Enzyme N6-(dihydrolipoyl)lysine <=> Enzyme N6-(lipoyl)lysine. Reaction R07618 (DICSQDRAFT_137692), as in step 4 of module M00036.
8) From the product of step 6: Glutaryl-CoA <=> Crotonoyl-CoA. Glutaryl-CoA + Electron-transferring flavoprotein <=> Crotonoyl-CoA + Reduced electron-transferring flavoprotein + CO2 (R02488, EC 1.3.8.6). Catalysed by glutaryl-CoA dehydrogenase: DICSQDRAFT_183958.
9) Crotonoyl-CoA <=> (S)-3-Hydroxybutanoyl-CoA. Reaction R03026 (DICSQDRAFT_108586), as in step 26 of module M00087.
10) (S)-3-Hydroxybutanoyl-CoA <=> Acetoacetyl-CoA. Reaction R01975. No gene is listed for this step.

GPI-anchor biosynthesis, core oligosaccharide (module M00065, partly present)
1) 1-Phosphatidyl-D-myo-inositol <=> (GlcNAc)1 (Ino-P)1. UDP-N-acetyl-D-glucosamine + 1-Phosphatidyl-D-myo-inositol <=> UDP + G00143 (R05916, EC 2.4.1.198). Catalysed by phosphatidylinositol N-acetylglucosaminyltransferase subunit A: DICSQDRAFT_179110; phosphatidylinositol N-acetylglucosaminyltransferase subunit H: DICSQDRAFT_49466; phosphatidylinositol N-acetylglucosaminyltransferase subunit C: DICSQDRAFT_95342; phosphatidylinositol N-acetylglucosaminyltransferase subunit Q: DICSQDRAFT_74320; phosphatidylinositol N-acetylglucosaminyltransferase subunit P: DICSQDRAFT_64375; dolichol phosphate-mannose biosynthesis regulatory protein: DICSQDRAFT_49034.
2) (GlcNAc)1 (Ino-P)1 <=> (GlcN)1 (Ino-P)1. G00143 + H2O <=> G00144 + Acetate (R05917, EC 3.5.1.89). Catalysed by N-acetylglucosaminylphosphatidylinositol deacetylase: DICSQDRAFT_111859.
3) (GlcN)1 (Ino-P)1 <=> (GlcN)1 (Ino(acyl)-P)1. G00144 + Palmitoyl-CoA <=> G00145 + CoA (R05918, EC 2.3.-.-). Catalysed by glucosaminylphosphatidylinositol acyltransferase: DICSQDRAFT_182674.
4) (GlcN)1 (Ino(acyl)-P)1 <=> (GlcN)1 (Ino(acyl)-P)1 (Man)1. Dolichyl phosphate D-mannose + G00145 <=> Dolichyl phosphate + G00146 (R05919, EC 2.4.1.-). Catalysed by GPI mannosyltransferase 1 subunit M: DICSQDRAFT_48517; GPI mannosyltransferase 1 subunit X: DICSQDRAFT_57442.
5) (GlcN)1 (Ino(acyl)-P)1 (Man)1 <=> (GlcN)1 (Ino(acyl)-P)1 (Man)2. G00146 + Dolichyl phosphate D-mannose <=> G13128 + Dolichyl phosphate (R12350, EC 2.4.1.-). Catalysed by GPI mannosyltransferase 2: DICSQDRAFT_127420.
6) (GlcN)1 (Ino(acyl)-P)1 (Man)2 <=> (GlcN)1 (Ino(acyl)-P)1 (Man)2 (EtN)1 (P)1. G13128 + Phosphatidylethanolamine <=> G00148 + 1,2-Diacyl-sn-glycerol (R12351, EC 2.7.-.-). Catalysed by GPI ethanolamine phosphate transferase 1: DICSQDRAFT_148925, DICSQDRAFT_150094.
7) (GlcN)1 (Ino(acyl)-P)1 (Man)2 (EtN)1 (P)1 <=> (GlcN)1 (Ino(acyl)-P)1 (Man)3 (EtN)1 (P)1. Dolichyl phosphate D-mannose + G00148 <=> Dolichyl phosphate + G00149 (R05922, EC 2.4.1.-). Catalysed by GPI mannosyltransferase 3: DICSQDRAFT_97929.
8) (GlcN)1 (Ino(acyl)-P)1 (Man)3 (EtN)1 (P)1 <=> (GlcN)1 (Ino(acyl)-P)1 (Man)3 (EtN)2 (P)2. Phosphatidylethanolamine + G00149 <=> 1,2-Diacyl-sn-glycerol + G13044 (R08107, EC 2.7.-.-). Catalysed by GPI ethanolamine phosphate transferase 3 subunit O: DICSQDRAFT_85511.
9) (GlcN)1 (Ino(acyl)-P)1 (Man)3 (EtN)2 (P)2 <=> (GlcN)1 (Ino(acyl)-P)1 (Man)3 (EtN)3 (P)3. Reaction R12702. No gene is listed for this step.

Photorespiration (module M00532, partly present)
1) D-Ribulose 1,5-bisphosphate <=> 2-Phosphoglycolate + 3-Phospho-D-glycerate. Reaction R03140. No gene is listed for this step.
2) 2-Phosphoglycolate <=> Glycolate. Reaction R01334. No gene is listed for this step.
3) Glycolate + Oxygen <=> Glyoxylate + Hydrogen peroxide. Reaction R00475. No gene is listed for this step.
4) Hydrogen peroxide => Oxygen. 2 Hydrogen peroxide <=> Oxygen + 2 H2O (R00009, EC 1.11.1.6). Catalysed by catalase: DICSQDRAFT_156036, DICSQDRAFT_70887, DICSQDRAFT_82531.
5) From the product of step 3: Glyoxylate + L-Glutamate <=> 2-Oxoglutarate + Glycine. Glycine + 2-Oxoglutarate <=> Glyoxylate + L-Glutamate (R00372, EC 2.6.1.44). Catalysed by alanine-glyoxylate transaminase / serine-glyoxylate transaminase / serine-pyruvate transaminase: DICSQDRAFT_144832.
- Alternative to step 5: Glyoxylate <=> Glycine. L-Alanine + Glyoxylate <=> Pyruvate + Glycine (R00369, EC 2.6.1.44). Catalysed by alanine-glyoxylate transaminase / serine-glyoxylate transaminase / serine-pyruvate transaminase: DICSQDRAFT_144832.
6) Glycine <=> L-Serine. Reaction R00945 (DICSQDRAFT_178906), as in step 1 of module M00141.
7) L-Serine + Glyoxylate <=> Hydroxypyruvate + Glycine (R00588, EC 2.6.1.45). Catalysed by alanine-glyoxylate transaminase / serine-glyoxylate transaminase / serine-pyruvate transaminase: DICSQDRAFT_144832.
8) Hydroxypyruvate <=> D-Glycerate. D-Glycerate + NAD+ <=> Hydroxypyruvate + NADH + H+ (R01388, EC 1.1.1.26, 1.1.1.81). Catalysed by glyoxylate reductase: DICSQDRAFT_129398; glyoxylate/hydroxypyruvate reductase: DICSQDRAFT_54562. Alternatively: D-Glycerate + NADP+ <=> Hydroxypyruvate + NADPH + H+ (R01392, EC 1.1.1.79, 1.1.1.81). Catalysed by glyoxylate/hydroxypyruvate reductase: DICSQDRAFT_54562.
9) D-Glycerate <=> 3-Phospho-D-glycerate. ATP + D-Glycerate <=> ADP + 3-Phospho-D-glycerate (R01514, EC 2.7.1.31). Catalysed by D-glycerate 3-kinase: DICSQDRAFT_134508, DICSQDRAFT_157320.
10) From the product of step 7: Glycine <=> Ammonia. Reaction R01221 (DICSQDRAFT_176617, DICSQDRAFT_137692, DICSQDRAFT_129086, DICSQDRAFT_91254, DICSQDRAFT_76324), as in step 4 of module M00621.

NAD biosynthesis, tryptophan => quinolinate => NAD (module M00912, partly present)
1) L-Tryptophan <=> L-Formylkynurenine. L-Tryptophan + Oxygen <=> L-Formylkynurenine (R00678, EC 1.13.11.52). Catalysed by indoleamine 2,3-dioxygenase: DICSQDRAFT_49513, DICSQDRAFT_66685.
2) L-Formylkynurenine <=> L-Kynurenine. Reaction R01959. No gene is listed for this step.
3) L-Kynurenine <=> 3-Hydroxy-L-kynurenine. L-Kynurenine + Oxygen + NADPH + H+ <=> 3-Hydroxy-L-kynurenine + NADP+ + H2O (R01960, EC 1.14.13.9). Catalysed by kynurenine 3-monooxygenase: DICSQDRAFT_77935.
4) 3-Hydroxy-L-kynurenine <=> 3-Hydroxyanthranilate. 3-Hydroxy-L-kynurenine + H2O <=> 3-Hydroxyanthranilate + L-Alanine (R02668, EC 3.7.1.3). Catalysed by kynureninase: DICSQDRAFT_77957.
